Organism: Homo sapiens
Category: Metabolic

## Summary
A triglyceride (TG, triacylglycerol, TAG, or triacylglyceride) is an ester derived from glycerol and three fatty acids. Triglycerides are the main constituents of body fat in humans and other animals, as well as vegetable fat. They are also present in the blood to enable the bidirectional transference of adipose fat and blood glucose from the liver, and are a major component of human skin oils. (Wikipedia) De novo biosynthesis of triglycerides is also known as the phosphatidic acid pathway, and it is mainly associated with the liver and adipose tissue. All membrane-localized enzymes are coloured dark green in the image. First, dihydroxyacetone phosphate (or glycerone phosphate) from glycolysis is used by the cytosolic enzyme glycerol-3-phosphate dehydrogenase [NAD(+)] to synthesize sn-glycerol 3-phosphate. Second, the mitochondrial outer membrane enzyme glycerol-3-phosphate acyltransferase esterifies an acyl-group to the sn-1 position of sn-glycerol 3-phosphate to form 1-acyl-sn-glycerol 3-phosphate (lysophosphatidic acid or LPA). The next three steps are localized to the endoplasmic reticulum membrane. The enzyme 1-acyl-sn-glycerol-3-phosphate acyltransferase converts LPA into phosphatidic acid (1,2-diacyl-sn-glycerol 3-phosphate) by esterifying an acyl-group to the sn-2 position of the glycerol backbone. Next, magnesium-dependent phosphatidate phosphatase catalyzes the conversion of phosphatidic acid into diacylglycerol. Last, the enzyme diacylglycerol O-acyltransferase synthesizes triacylglycerol from diacylglycerol and a fatty acyl-CoA.

## Reactions and transport
1. NADH + Dihydroxyacetone phosphate + Hydrogen Ion => NAD + Glycerol 3-phosphate; enzyme: Glycerol-3-phosphate dehydrogenase [NAD(+)], cytoplasmic (GPD1)
2. Eicosatetraenoyl-CoA + Glycerol 3-phosphate => Coenzyme A + LPA(20:4(8Z,11Z,14Z,17Z)/0:0); enzyme: Glycerol-3-phosphate acyltransferase 1, mitochondrial (GPAM)
3. LPA(20:4(8Z,11Z,14Z,17Z)/0:0) + cis-Vaccenoyl-CoA => Coenzyme A + PA(20:4(8Z,11Z,14Z,17Z)/18:1(11Z)); enzyme: 1-acyl-sn-glycerol-3-phosphate acyltransferase alpha (AGPAT1)
4. Water + PA(20:4(8Z,11Z,14Z,17Z)/18:1(11Z)) => DG(20:4(8Z,11Z,14Z,17Z)/18:1(11Z)/0:0) + Phosphate; enzyme: Phosphatidate phosphatase LPIN1 (LPIN1)
5. DG(20:4(8Z,11Z,14Z,17Z)/18:1(11Z)/0:0) + Eicosapentaenoyl-CoA => Coenzyme A + TG(20:4(8Z,11Z,14Z,17Z)/18:1(11Z)/20:5(5Z,8Z,11Z,14Z,17Z)); enzyme: Diacylglycerol O-acyltransferase 1 (DGAT1)

## Linked pathways
Glycolysis via Dihydroxyacetone phosphate

## Proteins
Glycerol-3-phosphate acyltransferase 1, mitochondrial (GPAM, Q9HCL2); Glycerol-3-phosphate dehydrogenase [NAD(+)], cytoplasmic (GPD1, P21695); 1-acyl-sn-glycerol-3-phosphate acyltransferase alpha (AGPAT1, Q99943); Diacylglycerol O-acyltransferase 1 (DGAT1, O75907); Phosphatidate phosphatase LPIN1 (LPIN1, Q14693)

## Metabolites
Coenzyme A; DG(20:4(8Z,11Z,14Z,17Z)/18:1(11Z)/0:0); Dihydroxyacetone phosphate; Eicosapentaenoyl-CoA; Eicosatetraenoyl-CoA; Glycerol 3-phosphate; Hydrogen Ion; LPA(20:4(8Z,11Z,14Z,17Z)/0:0); NAD; NADH; PA(20:4(8Z,11Z,14Z,17Z)/18:1(11Z)); Phosphate; TG(20:4(8Z,11Z,14Z,17Z)/18:1(11Z)/20:5(5Z,8Z,11Z,14Z,17Z)); Water; cis-Vaccenoyl-CoA

## References
PMID 18238778, PMID 21873652, PMID 16214399, PMID 8944226, PMID 24549054, PMID 7772607, PMID 14702039, PMID 17974005

Pathway: De Novo Triacylglycerol Biosynthesis TG(20:4(8Z,11Z,14Z,17Z)/18:1(11Z)/20:5(5Z,8Z,11Z,14Z,17Z)) (SMP0025940, PW026815)